Arginine and proline metabolism in Escherichia coli 89 0511
Subsystem of AGORA2 Escherichia coli 89 0511, a genome-scale metabolic model of Escherichia coli 89 0511, version 2.01. It holds 45 reactions and 73 genes.

- 1-Pyrroline-4-hydroxy-2-carboxylate + Water + proton ⇌ 2,5-Dioxopentanoate + Ammonium in the cytosol. 1-Pyrroline-4-hydroxy-2-carboxylate aminohydrolase (decyclizing) (EC 3.5.4.22), encoded by BE19_RS22245.
- 5-Deoxyadenosine + Water → 5-deoxyribose + Adenine in the cytosol. 5-deoxyadenosine nuclosidase, no gene assigned.
- trans-Aconitate + S-Adenosyl-L-methionine → E-3-carboxy-2-pentenedioate 6-methyl ester + S-Adenosyl-L-homocysteine in the cytosol. Trans-aconitate methyltransferase (EC 2.1.1.144), encoded by WP_001286577.1 or BE19_RS15395.
- S-Adenosyl-L-methionine + [Myeline basic protein] L-arginine ⇌ S-Adenosyl-L-homocysteine + proton + [Myeline basic protein] N(omega)-methyl-L-arginine in the cytosol. S-Adenosyl-L-methionine:[myelin-basic-protein]-arginine N-omega methyltransferase, encoded by WP_000096047.1.
- N(2)-acetyl-L-ornithine + 2-Oxoglutarate ⇌ 2-acetamido-5-oxopentanoate + L-glutamate in the cytosol. acetylornithine transaminase (EC 2.6.1.11), encoded by 1005399.3.4705_7.peg.
- ATP + L-glutamate → ADP + L-Glutamate 5-phosphate in the cytosol. glutamate 5-kinase (EC 2.7.2.11), encoded by 1005399.3.358.peg.
- L-Glutamate 5-phosphate + proton + Nicotinamide adenine dinucleotide phosphate - reduced ⇌ L-Glutamate 5-semialdehyde + Nicotinamide adenine dinucleotide phosphate + hydrogenphosphate in the cytosol. Glutamate-5-semialdehyde dehydrogenase, reversible (EC 1.2.1.41), encoded by BE19_RS23115.
- N(2)-acetyl-L-ornithine + L-glutamate ⇌ N-acetyl-L-glutamate(2-) + Ornithine in the cytosol. ornithine transacetylase (EC 2.3.1.35), encoded by 1005399.3.4704.peg.
- N-acetyl-L-glutamate(2-) + ATP → N-acetyl-L-gamma-glutamyl phosphate(3-) + ADP in the cytosol. acetylglutamate kinase (EC 2.7.2.8), encoded by (BE19_RS02745 or WP_001295507.1) or (BE19_RS02745 or WP_001295507.1).
- 4-Aminobutanoate + L-arginine ⇌ 4-Guanidinobutanoate + Ornithine in the cytosol. L-Arginine:glycine amidinotransferase, encoded by BE19_RS02800 or BE19_RS20005 or BE19_RS00035 or BE19_RS09775.
- 4-Guanidinobutanoate + Water ⇌ 4-Aminobutanoate + Urea in the cytosol. 4-Guanidinobutanoate amidinohydrolase, encoded by BE19_RS22630 or WP_001301830.1.
- Water + 2 proton + Urea → Carbon dioxide + 2 Ammonium in the cytosol. urease (EC 3.5.1.5), encoded by (BE19_RS18380 and BE19_RS18375 and BE19_RS0125740) or ((BE19_RS18360 or WP_001021389.1) and (BE19_RS18365 or WP_001142971.1) and BE19_RS18385 and (WP_000966485.1 or BE19_RS18370)).
- S-Adenosyl-L-methionine + proton → S-Adenosylmethioninamine + Carbon dioxide in the cytosol. Adenosylmethionine Decarboxylase (EC 4.1.1.50), encoded by BE19_RS23915.
- Allophanate + Water + 3 proton → 2 Carbon dioxide + 2 Ammonium in the cytosol. allophanate hydrolase (EC 3.5.1.54), encoded by BE19_RS20845 and BE19_RS20840.
- 4-Guanidinobutanamide + Water → 4-Guanidinobutanoate + Ammonium in the cytosol. amidase (EC 3.5.1.4), encoded by BE19_RS23235.
- Water + 2-Phenylacetamide → Ammonium + phenylacetate in the cytosol. amidase (EC 3.5.1.4), encoded by BE19_RS23235.
- Acetamide + Water → Acetate + Ammonium in the cytosol. amidase (EC 3.5.1.4), encoded by BE19_RS23235.
- Acrylamide + Water → acrylate + Ammonium in the cytosol. amidase (EC 3.5.1.4), encoded by BE19_RS23235.
- L-arginine + proton → agmatinium(2+) + Carbon dioxide in the cytosol. arginine decarboxylase (EC 4.1.1.19), encoded by BE19_RS01365 or BE19_RS07500 or (WP_001295380.1 or WP_000978640.1).
- agmatinium(2+) + Water → Putrescine + Urea in the cytosol. agmatinase (EC 3.5.3.11), encoded by BE19_RS07510 or WP_000105566.1.
- Putrescine + Spermidine ⇌ trimethylenediaminium + Homospermidine in the cytosol. Spermidine:putrescine 4-aminobutyltransferase, encoded by BE19_RS02840 or WP_001301705.1.
- 2 Putrescine ⇌ Homospermidine + Ammonium in the cytosol. Putrescine:putrescine 4-aminobutyltransferase (ammonia-forming), encoded by BE19_RS02840 or WP_001301705.1.
- 2-Oxoglutarate + Putrescine → 4-Aminobutanal + L-glutamate in the cytosol. Putrescine Transaminase (EC 2.6.1.29), encoded by WP_001303670.1 or BE19_RS06855.
- L-arginine ⇌ D-arginine in the cytosol. Arginine racemase, encoded by BE19_RS02885 or BE19_RS10545.
- L-arginine + Succinyl-CoA → Coenzyme A + proton + N2-Succinyl-L-arginine in the cytosol. Arginine succinyltransferase (EC 2.3.1.109), encoded by BE19_RS13780 or WP_000989419.1.
- 2 Water + 2 proton + N2-Succinyl-L-arginine → Carbon dioxide + 2 Ammonium + N2-Succinyl-L-ornithine in the cytosol. Succinylarginine dihydrolase (EC 2.6.1.69), encoded by WP_000995025.1 or BE19_RS13790.
- 2-Oxoglutarate + N2-Succinyl-L-ornithine → L-glutamate + N2-Succinyl-L-glutamate 5-semialdehyde in the cytosol. Succinylornithine transaminase (EC 2.6.1.81), encoded by BE19_RS13775.
- Water + Nicotinamide adenine dinucleotide + N2-Succinyl-L-glutamate 5-semialdehyde → 2 proton + Nicotinamide adenine dinucleotide - reduced + N2-Succinyl-L-glutamate in the cytosol. Succinylglutamic semialdehyde dehydrogenase (EC 1.2.1.71), encoded by BE19_RS13785.
- Water + N2-Succinyl-L-glutamate → L-glutamate + Succinate in the cytosol. Succinylglutamate desuccinylase (EC 3.5.1.96), encoded by (WP_000368529.1 or BE19_RS13795) or (WP_000368529.1 or BE19_RS13795).
- ATP + Carbon dioxide + Ammonium → ADP + Carbamoyl phosphate + 2 proton in the cytosol. Carbamate kinase, encoded by BE19_RS22720 or BE19_RS21655 or WP_000855395.1 or WP_000661633.1 or WP_000038002.1.
- N(2)-acetyl-L-ornithine + Carbamoyl phosphate → N-Acetyl-L-citrulline + hydrogenphosphate in the cytosol. N-acetylornithine carbamoyltransferase (EC 2.1.3.9), encoded by BE19_RS09770 or WP_000098609.1 or WP_000087269.1 or BE19_RS07520.
- creatinine + Water + proton ⇌ N-Methylhydantoin + Ammonium in the cytosol. Creatinine iminohydrolase, encoded by WP_001176295.1 or BE19_RS16355.
- 2-Oxoglutarate + erythro-4-hydroxy-L-glutamate(1-) → 4-hydroxy-2-oxoglutarate(2-) + L-glutamate in the cytosol. L-Erythro-4-Hydroxyglutamate:2-Oxoglutarate Aminotransferase (EC 2.6.1.1), encoded by BE19_RS19485.
- 4-hydroxy-2-oxoglutarate(2-) ⇌ glyoxylate + Pyruvate in the cytosol. 2-dehydro-3-deoxy-phosphogluconate aldolase (EC 4.1.2.14), encoded by (BE19_RS13255 and BE19_RS13255) or BE19_RS13255.
- gamma-glutamyl-gamma-butyraldehyde + Water + Nicotinamide adenine dinucleotide phosphate ⇌ gamma-glutamyl-gamma aminobutyric acid + 2 proton + Nicotinamide adenine dinucleotide phosphate - reduced in the cytosol. gamma-glutamyl-gamma aminobutyric acid dehydrogenase (EC 1.2.1.-), encoded by BE19_RS16215 or (BE19_RS05415 or WP_000799956.1).
- gamma-glutamyl-gamma-butyraldehyde + Water + Nicotinamide adenine dinucleotide ⇌ gamma-glutamyl-gamma aminobutyric acid + 2 proton + Nicotinamide adenine dinucleotide - reduced in the cytosol. Gamma-glutamyl-gamma aminobutyric acid dehydrogenase, NAD (EC 1.2.1.-), encoded by BE19_RS16215 or (BE19_RS05415 or WP_000799956.1).
- 5-Methylthioadenosine + Water → 5-Methylthio-D-ribose + Adenine in the cytosol. methylthioadenosine nucleosidase (EC 3.2.2.16), encoded by BE19_RS23725 and BE19_RS23725.
- Nicotinamide adenine dinucleotide phosphate + L-proline ⇌ 1-Pyrroline-5-carboxylate + 2 proton + Nicotinamide adenine dinucleotide phosphate - reduced in the cytosol. L-ProlineNADP+ 5-oxidoreductase (EC 1.5.1.2), encoded by WP_001301911.1 or BE19_RS22400.
- Nicotinamide adenine dinucleotide + L-proline → 1-Pyrroline-5-carboxylate + 2 proton + Nicotinamide adenine dinucleotide - reduced in the cytosol. L-ProlineNAD+ 5-Oxidoreductase (EC 1.5.1.2, 1.5.99.8), encoded by WP_001301911.1 or BE19_RS22400.
- Flavin adenine dinucleotide oxidized + L-proline → 1-Pyrroline-5-carboxylate + Flavin adenine dinucleotide reduced + proton in the cytosol. Proline Dehydrogenase (EC 1.5.-.-, 1.5.99.8), encoded by BE19_RS18635.
- trans-4-hydroxy-L-proline + Flavin adenine dinucleotide oxidized ⇌ L-1-Pyrroline-3-hydroxy-5-carboxylate + Flavin adenine dinucleotide reduced + proton in the cytosol. Proline dehydrogenase (trans-4-Hydroxy-L-proline) (EC 1.5.99.8), encoded by BE19_RS18635.
- Glutathionylspermidine + Water → Reduced glutathione + Spermidine in the cytosol. Glutathionylspermidine amidase (EC 3.5.1.78), encoded by BE19_RS07250.
- ATP + Reduced glutathione + Spermidine → ADP + Glutathionylspermidine + proton + hydrogenphosphate in the cytosol. Glutathionylspermidine synthetase (EC 6.3.1.8), encoded by BE19_RS07250.
- Acetyl-CoA + Spermidine → N(1)-acetylspermidinium(2+) + Coenzyme A + proton in the cytosol. Spermidine acetyltransferase (EC 2.3.1.57), encoded by WP_001138581.1 or BE19_RS14565.
- Acetyl-CoA + Spermidine → Coenzyme A + proton + N(8)-acetylspermidinium(2+) in the cytosol. Spermidine acetyltransferase (N8) (EC 2.3.1.57, 2.6.1.29), encoded by WP_001138581.1 or BE19_RS14565.

Genes: BE19_RS22245, BE19_RS22630, WP_001301830.1, BE19_RS02745, WP_001295507.1, BE19_RS09770, WP_000098609.1, WP_000087269.1, BE19_RS07520, WP_001286577.1, BE19_RS15395, 1005399.3.4705_7.peg, BE19_RS23915, BE19_RS07510, WP_000105566.1, BE19_RS20845, BE19_RS20840, BE19_RS23235, BE19_RS02800, BE19_RS20005, BE19_RS00035, BE19_RS09775, BE19_RS01365, BE19_RS07500, WP_001295380.1, WP_000978640.1, BE19_RS02885, BE19_RS10545, BE19_RS13780, WP_000989419.1, BE19_RS22720, BE19_RS21655, WP_000855395.1, WP_000661633.1, WP_000038002.1, WP_001176295.1, BE19_RS16355, BE19_RS13255, BE19_RS19485, BE19_RS23115, BE19_RS16215, BE19_RS05415, WP_000799956.1, 1005399.3.358.peg, BE19_RS07250, WP_000096047.1, BE19_RS23725, 1005399.3.4704.peg, WP_001301911.1, BE19_RS22400, BE19_RS18635, BE19_RS02840, WP_001301705.1, WP_001303670.1, BE19_RS06855, WP_000995025.1, BE19_RS13790, WP_000368529.1, BE19_RS13795, BE19_RS13785, BE19_RS13775, WP_001138581.1, BE19_RS14565, BE19_RS18380, BE19_RS18375, BE19_RS0125740, BE19_RS18360, WP_001021389.1, BE19_RS18365, WP_001142971.1, BE19_RS18385, WP_000966485.1, BE19_RS18370